One subsystem of output_orthofinder_from_ec042 (PaulineGHG/aucomana), a genome-scale metabolic model of an organism or community that the file does not name: 3 reactions and 3 genes.

1. galactonate dehydratase
   D-galactonate -> H2O + 2-dehydro-3-deoxy-D-galactonate  (cytosol)
   Genes: ECIAI1_3870

2. 2-dehydro-3-deoxygalactonokinase
   2-dehydro-3-deoxy-D-galactonate + ATP -> H+ + 2-dehydro-3-deoxy-D-galactonate 6-phosphate + ADP  (cytosol)
   Genes: ECIAI1_3872

3. 2-dehydro-3-deoxy-6-phosphogalactonate aldolase
   2-dehydro-3-deoxy-D-galactonate 6-phosphate <-> D-glyceraldehyde 3-phosphate + pyruvate  (cytosol)
   Genes: ECIAI1_3871

Genes: ECIAI1_3872, ECIAI1_3871, ECIAI1_3870

Subsystem: D-galactonate degradation